One subsystem of P2_G9 (Mvgnu/glyclact), a genome-scale metabolic model of an organism or community that the file does not name: 6 reactions and 5 genes.
The model file names no subsystems; reactions are grouped by the subsystem or pathway that their identifiers have in BiGG, VMH, KEGG or MetaCyc, so a group may be only a fragment of its pathway.

reaction | equation | compartment | EC | gene rule | PMID
ALAS | Glycine + H+ + Succinyl-CoA <=> 5-Amino-4-oxopentanoate + CO2 + Coenzyme A | cytosol | - | - | -
CHOLD3 | Choline + Nicotinamide adenine dinucleotide phosphate => Betaine aldehyde + H+ + Nicotinamide adenine dinucleotide phosphate - reduced | cytosol | - | KEHDBFFF_04421 | -
BEF | Betaine aldehyde + Flavin adenine dinucleotide oxidized + H2O => Flavin adenine dinucleotide reduced + Glycine betaine + H+ | cytosol | - | KEHDBFFF_00274 | -
Betaine-aldehyde dehydrogenase | Betaine aldehyde + H2O + Nicotinamide adenine dinucleotide => Glycine betaine + 2 H+ + Nicotinamide adenine dinucleotide - reduced | cytosol | 1.2.1.8 | KEHDBFFF_00275 | -
L-cysteine | Hydrogen sulfide + L-Serine <=> L-Cysteine + H2O | cytosol | 4.2.1.22, 4.4.1.1 | KEHDBFFF_02706 | -
DABAAT | L-2,4-Diaminobutanoate + 2-Oxoglutarate + H+ => L-Aspartate 4-semialdehyde + L-Glutamate | cytosol | 2.6.1.76 | KEHDBFFF_03381 | -

Subsystem: Glycine, serine and threonine metabolism